sulfolipid synthesis, prokaryotic pathway in an organism or community that the file does not name
Subsystem of Model Exported from COBRA Toolbox (emilpaulitz/PCM), a genome-scale metabolic model of an organism or community that the file does not name. It holds 4 reactions and 4 genes.

- UDP-6-sulfoquinovose [chloroplast] + [GL0201] DG(18:1(9Z)/16:0), prokaryotic [chloroplastMembrane] + 6.09684 prot_G01430 [chloroplast] => Uridine diphosphate [chloroplast] + H+, proton [chloroplast] + [GL0501] SQDG(18:1(9Z)/16:0), prokaryotic [chloroplastMembrane]. sulfoquinovosyl transferase (EC 2.4.1.-), encoded by ATTul_0_5G10200.
- O2, oxygen [chloroplast] + 2 H+, proton [chloroplast] + 2 Reduced ferredoxin [chloroplast] + [GL0501] SQDG(18:1(9Z)/16:0), prokaryotic [chloroplastMembrane] + 91.6688 prot_G01135 [chloroplast] => 2 H2O, water [chloroplast] + 2 Oxidized ferredoxin [chloroplast] + [GL0501] SQDG(18:2(9Z,12Z)/16:0), prokaryotic [chloroplastMembrane]. omega-6 fatty acid desaturase, chloroplastic (EC 1.14.19.23), encoded by ATTul_0_4G38480.
- O2, oxygen [chloroplast] + 2 H+, proton [chloroplast] + 2 Reduced ferredoxin [chloroplast] + [GL0501] SQDG(18:2(9Z,12Z)/16:0), prokaryotic [chloroplastMembrane] + 70.4346 prot_G00724 [chloroplast] => 2 H2O, water [chloroplast] + 2 Oxidized ferredoxin [chloroplast] + [GL0501] SQDG(18:3(9Z,12Z,15Z)/16:0), prokaryotic [chloroplastMembrane]. sn-2 acyl-lipid omega-3 desaturase, chloroplastic (EC 1.14.19.35), encoded by ATTul_0_3G20010.
- O2, oxygen [chloroplast] + 2 H+, proton [chloroplast] + 2 Reduced ferredoxin [chloroplast] + [GL0501] SQDG(18:2(9Z,12Z)/16:0), prokaryotic [chloroplastMembrane] + 69.0637 prot_G01349 [chloroplast] => 2 H2O, water [chloroplast] + 2 Oxidized ferredoxin [chloroplast] + [GL0501] SQDG(18:3(9Z,12Z,15Z)/16:0), prokaryotic [chloroplastMembrane]. sn-2 acyl-lipid omega-3 desaturase, chloroplastic (EC 1.14.19.35), encoded by ATTul_0_5G14270.